One subsystem of The Consensus Genome-Scale Metabolic Model of Yeast (hongzhonglu/digital_cell_course), a genome-scale metabolic model of Saccharomyces cerevisiae S288C: 4 reactions and 5 genes.

reaction | equation | compartment | EC | gene rule | PMID
(R,R)-butanediol dehydrogenase | (R,R)-2,3-butanediol + NAD ⇌ (R)-acetoin + H+ + NADH | cytoplasm | 1.1.1.4 | BDH1 | -
acetaldehyde condensation | 2 acetaldehyde → (R)-acetoin | cytoplasm | 4.1.1.-, 4.1.1.1, 4.1.1.43, 4.1.1.74 | PDC6 or PDC1 or PDC5 | 12902239
Acetoacetate:CoA ligase (AMP-forming) | ATP + CoA + acetoacetate → acetoacetyl-CoA + AMP + diphosphate | cytoplasm | 6.2.1.16 | - | -
meso-2,3-butanediol dehydrogenase | NAD + meso-2,3-butanediol ⇌ H+ + NADH + acetoin | cytoplasm | 1.1.1.- | BDH2 or BDH1 | -

Genes: BDH1, PDC6, PDC1, PDC5, BDH2

Subsystem: Butanoate metabolism